Path2Models BMID000000141578: Various types of N-glycan biosynthesis
Organism: Anaeromyxobacter dehalogenans (strain 2CP-C)
1 reaction and 1 gene.
The model assigns no subsystems; reactions are grouped by the KEGG pathway of their KEGG reaction, so a group may be only a fragment of its pathway. Arrows are two-way because the pipeline did not curate directions.

reaction | equation | compartment | EC | gene rule | PMID
R05976_c | Dolichyl diphosphate + MNXM9288 <=> Protein asparagine + MNXM9308 | intracellular | 2.4.99.18 | Adeh_2819 | -